Terpenoid backbone biosynthesis - Yersinia ruckeri Big Creek 74 (serotype O2)
KEGG pathway yrb00900
Organism: Yersinia ruckeri Big Creek 74 (serotype O2) (Prokaryotes > Bacteria > Enterobacteria > Yersinia)
Genes are placed on KEGG's reference pathway by orthology. The organism may not use every step.
Class: Metabolism > Metabolism of terpenoids and polyketides

Terpenoids, also known as isoprenoids, are a large class of natural products consisting of isoprene (C5) units. There are two biosynthetic pathways, the mevalonate pathway and the non-mevalonate pathway or the MEP/DOXP pathway, for the terpenoid building blocks: isopentenyl diphosphate (IPP) and dimethylallyl diphosphate (DMAPP). The action of prenyltransferases then generates higher-order building blocks: geranyl diphosphate (GPP), farsenyl diphosphate (FPP), and geranylgeranyl diphosphate (GGPP), which are the precursors of monoterpenoids (C10), sesquiterpenoids (C15), and diterpenoids (C20), respectively. Condensation of these building blocks gives rise to the precursors of sterols (C30) and carotenoids (C40). The MEP/DOXP pathway is absent in higher animals and fungi, but in green plants the MEP/DOXP and mevalonate pathways co-exist in separate cellular compartments. The MEP/DOXP pathway, operating in the plastids, is responsible for the formation of essential oil monoterpenes and linalyl acetate, some sesquiterpenes, diterpenes, and carotenoids and phytol. The mevalonate pathway, operating in the cytosol, gives rise to triterpenes, sterols, and most sesquiterpenes.

[C5 isoprenoid biosynthesis, non-mevalonate pathway (module M00096, partly present)]
(1) D-Glyceraldehyde 3-phosphate + Pyruvate <=> 1-Deoxy-D-xylulose 5-phosphate. Pyruvate + D-Glyceraldehyde 3-phosphate <=> 1-Deoxy-D-xylulose 5-phosphate + CO2 (R05636, EC 2.2.1.7). Catalysed by 1-deoxy-D-xylulose-5-phosphate synthase: UGYR_14420.
(2) 1-Deoxy-D-xylulose 5-phosphate => 2-C-Methyl-D-erythritol 4-phosphate. 2-C-Methyl-D-erythritol 4-phosphate + NADP+ <=> 1-Deoxy-D-xylulose 5-phosphate + NADPH + H+ (R05688, EC 1.1.1.267). Catalysed by 1-deoxy-D-xylulose-5-phosphate reductoisomerase: UGYR_06685.
(3) 2-C-Methyl-D-erythritol 4-phosphate => 4-(Cytidine 5'-diphospho)-2-C-methyl-D-erythritol. 2-C-Methyl-D-erythritol 4-phosphate + CTP <=> 4-(Cytidine 5'-diphospho)-2-C-methyl-D-erythritol + Diphosphate (R05633, EC 2.7.7.60). Catalysed by 2-C-methyl-D-erythritol 4-phosphate cytidylyltransferase: UGYR_13555.
(4) 4-(Cytidine 5'-diphospho)-2-C-methyl-D-erythritol => 2-Phospho-4-(cytidine 5'-diphospho)-2-C-methyl-D-erythritol. 4-(Cytidine 5'-diphospho)-2-C-methyl-D-erythritol + ATP <=> 2-Phospho-4-(cytidine 5'-diphospho)-2-C-methyl-D-erythritol + ADP (R05634, EC 2.7.1.148). Catalysed by 4-diphosphocytidyl-2-C-methyl-D-erythritol kinase: UGYR_00785.
(5) 2-Phospho-4-(cytidine 5'-diphospho)-2-C-methyl-D-erythritol => 2-C-Methyl-D-erythritol 2,4-cyclodiphosphate. 2-Phospho-4-(cytidine 5'-diphospho)-2-C-methyl-D-erythritol <=> 2-C-Methyl-D-erythritol 2,4-cyclodiphosphate + CMP (R05637, EC 4.6.1.12). Catalysed by 2-C-methyl-D-erythritol 2,4-cyclodiphosphate synthase: ispF (UGYR_13560).
(6) 2-C-Methyl-D-erythritol 2,4-cyclodiphosphate => 1-Hydroxy-2-methyl-2-butenyl 4-diphosphate. 2-C-Methyl-D-erythritol 2,4-cyclodiphosphate + 2 Reduced ferredoxin <=> 1-Hydroxy-2-methyl-2-butenyl 4-diphosphate + H2O + 2 Oxidized ferredoxin (R08689, EC 1.17.7.1). Catalysed by (E)-4-hydroxy-3-methylbut-2-enyl-diphosphate synthase: UGYR_05835. Alternatively: 1-Hydroxy-2-methyl-2-butenyl 4-diphosphate + H2O + Oxidized flavodoxin <=> 2-C-Methyl-D-erythritol 2,4-cyclodiphosphate + Reduced flavodoxin (R10859, EC 1.17.7.3). Catalysed by (E)-4-hydroxy-3-methylbut-2-enyl-diphosphate synthase: UGYR_05835.
(7) 1-Hydroxy-2-methyl-2-butenyl 4-diphosphate => Isopentenyl diphosphate. 1-Hydroxy-2-methyl-2-butenyl 4-diphosphate + 2 Reduced ferredoxin + 2 H+ <=> Isopentenyl diphosphate + 2 Oxidized ferredoxin + H2O (R05884, EC 1.17.7.4). Catalysed by 4-hydroxy-3-methylbut-2-en-1-yl diphosphate reductase: ispH (UGYR_12935).
(8) Isopentenyl diphosphate <=> Dimethylallyl diphosphate. Reaction R01123. No gene is listed for this step.

[C10-C20 isoprenoid biosynthesis, bacteria (module M00364, partly present)]
(1) Dimethylallyl diphosphate + Isopentenyl diphosphate => Geranyl diphosphate. Dimethylallyl diphosphate + Isopentenyl diphosphate <=> Diphosphate + Geranyl diphosphate (R01658, EC 2.5.1.1). Catalysed by farnesyl diphosphate synthase: UGYR_14425.
(2) Geranyl diphosphate + Isopentenyl diphosphate => trans,trans-Farnesyl diphosphate. Geranyl diphosphate + Isopentenyl diphosphate <=> Diphosphate + trans,trans-Farnesyl diphosphate (R02003, EC 2.5.1.10). Catalysed by farnesyl diphosphate synthase: UGYR_14425.
(3) trans,trans-Farnesyl diphosphate + Isopentenyl diphosphate => Geranylgeranyl diphosphate. Reaction R02061. No gene is listed for this step.

[Further reactions]
trans-Anhydromevalonate 5-phosphate => Isopentenyl phosphate. trans-Anhydromevalonate 5-phosphate <=> Isopentenyl phosphate + CO2 (R12895, EC 4.1.1.126). Catalysed by flavin prenyltransferase: UGYR_04920.
1-Hydroxy-2-methyl-2-butenyl 4-diphosphate => Dimethylallyl diphosphate. Dimethylallyl diphosphate + 2 Oxidized ferredoxin + H2O <=> 1-Hydroxy-2-methyl-2-butenyl 4-diphosphate + 2 Reduced ferredoxin + 2 H+ (R08210, EC 1.17.7.4). Catalysed by 4-hydroxy-3-methylbut-2-en-1-yl diphosphate reductase: ispH.
trans,trans-Farnesyl diphosphate => di-trans,poly-cis-Undecaprenyl diphosphate. trans,trans-Farnesyl diphosphate + 8 Isopentenyl diphosphate <=> di-trans,poly-cis-Undecaprenyl diphosphate + 8 Diphosphate (R06447, EC 2.5.1.31). Catalysed by undecaprenyl diphosphate synthase: UGYR_06680.
trans,trans-Farnesyl diphosphate => all-trans-Octaprenyl diphosphate. trans,trans-Farnesyl diphosphate + 5 Isopentenyl diphosphate <=> all-trans-Octaprenyl diphosphate + 5 Diphosphate (R09248, EC 2.5.1.90). Catalysed by octaprenyl-diphosphate synthase: UGYR_11970.

[Compounds on the reference map, across all species]
Pyruvate; Acetyl-CoA; D-Glyceraldehyde 3-phosphate; Isopentenyl diphosphate; Dimethylallyl diphosphate; Acetoacetyl-CoA; Geranyl diphosphate; Geranylgeranyl diphosphate; (S)-3-Hydroxy-3-methylglutaryl-CoA; (R)-Mevalonate; trans,trans-Farnesyl diphosphate; (R)-5-Phosphomevalonate; (2E,6E)-Farnesol; (R)-5-Diphosphomevalonate; all-trans-Hexaprenyl diphosphate; cis-1,4-Polyisoprene; 2-trans,6-trans-Farnesal; all-trans-Nonaprenyl diphosphate; all-trans-Octaprenyl diphosphate; all-trans-Heptaprenyl diphosphate; Protein C-terminal S-farnesyl-L-cysteine; di-trans,poly-cis-Undecaprenyl diphosphate; Protein C-terminal S-farnesyl-L-cysteine methyl ester; Phytyl diphosphate; ditrans,polycis-Polyprenyl diphosphate; Polyprenol; 2-C-Methyl-D-erythritol 4-phosphate; 4-(Cytidine 5'-diphospho)-2-C-methyl-D-erythritol; 2-Phospho-4-(cytidine 5'-diphospho)-2-C-methyl-D-erythritol; 1-Deoxy-D-xylulose 5-phosphate; 2-C-Methyl-D-erythritol 2,4-cyclodiphosphate; 1-Hydroxy-2-methyl-2-butenyl 4-diphosphate; Isoprene; 2-cis,6-trans-Farnesyl diphosphate; all-trans-Decaprenyl diphosphate; trans,octacis-Decaprenyl diphosphate; Farnesylcysteine; 2-cis,6-cis-Farnesyl diphosphate; tritrans,heptacis-Undecaprenyl diphosphate; trans,polycis-Polyprenyl diphosphate; S-Farnesyl protein; trans,trans-Farnesyl phosphate; Isopentenyl phosphate; (R)-Mevalonate 3-phosphate; (R)-Mevalonate 3,5-bisphosphate; trans-Anhydromevalonate 5-phosphate

[Related pathways]
Glycolysis / Gluconeogenesis; Ubiquinone and other terpenoid-quinone biosynthesis; Cysteine and methionine metabolism
